histamine degradation in an organism or community that the file does not name
Subsystem of filtered-Reactions.tbl (DriesClose/Validation-PaRMMoSaHN), a genome-scale metabolic model of an organism or community that the file does not name. It holds 25 reactions and 2 genes.

1. 2,5-dioxopentanoate:NADP+ 5-oxidoreductase (rxn00196_c0), EC 1.2.1.3, 1.1.1.70
   H2O + NADP + 2,5-Dioxopentanoate ⇌ 2 H+ + 2-Oxoglutarate + NADPH  (cytosol)
   Genes: KMAKEL_18435 or KMAKEL_18440
   KEGG R00264; MetaNetX MNXR106443

2. Acetaldehyde:NAD+ oxidoreductase (rxn00506_c0), EC 1.2.1.3, 1.1.1.70
   H2O + NAD + Acetaldehyde → 2 H+ + NADH + Acetate  (cytosol)
   Genes: KMAKEL_18435 or KMAKEL_18440
   KEGG R00710; MetaNetX MNXR95749

3. 3-aminopropanal:NAD+ oxidoreductase (rxn00653_c0), EC 1.2.1.3, 1.1.1.70
   2 H+ + NADH + beta-Alanine ⇌ H2O + NAD + 3-Aminopropanal  (cytosol)
   Genes: KMAKEL_18435 or KMAKEL_18440
   KEGG R00904; MetaNetX MNXR95748

4. D-Glyceraldehyde:NAD+ oxidoreductase (rxn01286_c0), EC 1.2.1.3, 1.1.1.70
   H2O + NAD + D-Glyceraldehyde → 2 H+ + NADH + Glycerate  (cytosol)
   Genes: KMAKEL_18435 or KMAKEL_18440
   KEGG R01752; MetaNetX MNXR100310

5. 4-Aminobutyraldehyde:NAD+ oxidoreductase (rxn01459_c0), EC 1.2.1.3, 1.1.1.70
   H2O + NADP + 4-Aminobutanal → 2 H+ + NADPH + GABA  (cytosol)
   Genes: KMAKEL_18435 or KMAKEL_18440
   KEGG R01986; MetaNetX MNXR94991

6. 4-aminobutanal:NAD+ 1-oxidoreductase (rxn01851_c0), EC 1.2.1.3, 1.1.1.70
   H2O + NAD + 4-Aminobutanal → 2 H+ + NADH + GABA  (cytosol)
   Genes: KMAKEL_18435 or KMAKEL_18440
   KEGG R02549; MetaNetX MNXR95191

7. Indole-3-acetaldehyde:NAD+ oxidoreductase (rxn01937_c0), EC 1.2.1.3, 1.1.1.70
   H2O + NAD + Indoleacetaldehyde ⇌ 2 H+ + NADH + Indoleacetate  (cytosol)
   Genes: KMAKEL_18435 or KMAKEL_18440
   KEGG R02678; MetaNetX MNXR95744

8. 2-Propyn-1-al:NAD+ oxidoreductase (rxn02106_c0), EC 1.2.1.3, 1.1.1.70
   H2O + NAD + 2-Propyn-1-al ⇌ 2 H+ + NADH + Propynoate  (cytosol)
   Genes: KMAKEL_18435 or KMAKEL_18440
   KEGG R02940; MetaNetX MNXR107839

9. D-Glucuronolactone:NAD+ oxidoreductase (rxn02122_c0), EC 1.2.1.3, 1.1.1.70
   2 H2O + NAD + Glucurone → 3 H+ + NADH + D-Glucarate  (cytosol)
   Genes: KMAKEL_18435 or KMAKEL_18440
   KEGG R02957; MetaNetX MNXR95753

10. 4-Trimethylammoniobutanal:NAD+ 1-oxidoreductase (rxn02350_c0), EC 1.2.1.3, 1.1.1.70
   H2O + NAD + 4-Trimethylammoniobutanal ⇌ 2 H+ + NADH + gamma-butyrobetaine  (cytosol)
   Genes: KMAKEL_18435 or KMAKEL_18440
   KEGG R03283; MetaNetX MNXR108074

11. 3,4-Dihydroxyphenylacetaldehyde:NAD+ oxidoreductase (rxn02364_c0), EC 1.2.1.3, 1.1.1.70
   H2O + NAD + Protocatechuatealdehyde ⇌ 2 H+ + NADH + Homoprotocatechuate  (cytosol)
   Genes: KMAKEL_18435 or KMAKEL_18440
   KEGG R03300; MetaNetX MNXR94831

12. (S)-Methylmalonate semialdehyde:NAD+ oxidoreductase (rxn02729_c0), EC 1.2.1.3, 1.1.1.70
   H2O + NAD + 3-Oxo-2-methylpropanoate ⇌ 2 H+ + NADH + Methylmalonate  (cytosol)
   Genes: KMAKEL_18435 or KMAKEL_18440

13. Imidazole acetaldehyde:NAD+ oxidoreductase (rxn02853_c0), EC 1.2.1.3, 1.1.1.70
   H2O + NAD + Imidazole acetaldehyde ⇌ 2 H+ + NADH + 4-Imidazoleacetate  (cytosol)
   Genes: KMAKEL_18435 or KMAKEL_18440
   KEGG R04065; MetaNetX MNXR95745

14. 3alpha,7alpha-Dihydroxy-5beta-cholestan-26-al:NAD+ oxidoreductase (rxn03106_c0), EC 1.2.1.3, 1.1.1.70
   H2O + NAD + 3alpha,7alpha-Dihydroxy-5beta-cholestan-26-al ⇌ 2 H+ + NADH + 3alpha,7alpha-Dihydroxy-5beta-cholestanate  (cytosol)
   Genes: KMAKEL_18435 or KMAKEL_18440
   KEGG R04506; MetaNetX MNXR108934

15. 3,4-Dihydroxymandelaldehyde:NAD+ oxidoreductase (rxn03335_c0), EC 1.2.1.3, 1.1.1.70
   H2O + NAD + 3,4-Dihydroxymandelaldehyde ⇌ 2 H+ + NADH + Dihydroxymandelic acid  (cytosol)
   Genes: KMAKEL_18435 or KMAKEL_18440
   KEGG R04882; MetaNetX MNXR109188

16. 3-Methoxy-4-hydroxyphenylglycolaldehyde:NAD+ oxidoreductase (rxn03343_c0), EC 1.2.1.3, 1.1.1.70
   H2O + NAD + 3-Methoxy-4-hydroxyphenylglycolaldehyde ⇌ 2 H+ + NADH + Vanillylmandelic acid  (cytosol)
   Genes: KMAKEL_18435 or KMAKEL_18440
   KEGG R04891; MetaNetX MNXR109196

17. 5-Hydroxyindoleacetaldehyde:NAD+ oxidoreductase (rxn03354_c0), EC 1.2.1.3, 1.1.1.70
   H2O + NAD + 5-Hydroxyindoleacetaldehyde ⇌ 2 H+ + NADH + 5-Hydroxyindoleacetate  (cytosol)
   Genes: KMAKEL_18435 or KMAKEL_18440
   KEGG R04903; MetaNetX MNXR109205

18. N4-Acetylaminobutanal:NAD+ oxidoreductase (rxn03423_c0), EC 1.2.1.3, 1.1.1.70
   H2O + NAD + N4-Acetylaminobutanal ⇌ 2 H+ + NADH + 4-Acetamidobutanoate  (cytosol)
   Genes: KMAKEL_18435 or KMAKEL_18440
   KEGG R05050; MetaNetX MNXR101805

19. Chloroacetaldehyde:NAD+ oxidoreductase (rxn03598_c0), EC 1.2.1.3, 1.1.1.70
   H2O + NAD + 2-Chloroethanal ⇌ 2 H+ + NADH + Chloroacetic acid  (cytosol)
   Genes: KMAKEL_18435 or KMAKEL_18440
   KEGG R05286; MetaNetX MNXR109457

20. Aldehyde:NAD+ oxidoreductase (rxn04234_c0), EC 1.2.1.3, 1.1.1.70
   H2O + NAD + Perillaldehyde ⇌ 2 H+ + NADH + Perillic acid  (cytosol)
   Genes: KMAKEL_18435 or KMAKEL_18440
   KEGG R06366; MetaNetX MNXR110183

21. 1-octanal dehydrogenase (NAD+) (rxn09975_c0), EC 1.2.1.3, 1.1.1.70
   H2O + NAD + octanal ⇌ 2 H+ + NADH + octanoate  (cytosol)
   Genes: KMAKEL_18435 or KMAKEL_18440
   MetaNetX MNXR95760

22. fatty aldehyde dehydrogenase (rxn19124_c0), EC 1.2.1.3, 1.1.1.70
   H2O + NAD + 1-Octanal ⇌ 2 H+ + NADH + octanoate  (cytosol)
   Genes: KMAKEL_18435 or KMAKEL_18440

23. aldehyde dehydrogenase, putative / antiquitin, putative (rxn31363_c0), EC 1.2.1.3, 1.1.1.70
   H2O + NADP + Acetaldehyde → 2 H+ + NADPH + Acetate  (cytosol)
   Genes: KMAKEL_18435 or KMAKEL_18440

24. 3-Butyn-1-al:NAD+ oxidoreductase (rxn33160_c0), EC 1.2.1.3, 1.1.1.70
   H2O + NAD + 3-Butyn-1-al ⇌ 2 H+ + NADH + 3-Butynoate  (cytosol)
   Genes: KMAKEL_18435 or KMAKEL_18440

25. ALDEHYDE DEHYDROGENASE (rxn38862_c0), EC 1.2.1.3, 1.1.1.70
   H2O + NAD + 2-Oxopropanal → Pyruvate + 2 H+ + NADH  (cytosol)
   Genes: KMAKEL_18435 or KMAKEL_18440

Genes: KMAKEL_18435, KMAKEL_18440